Cofactor and Prosthetic Group Biosynthesis in an organism or community that the file does not name
Subsystem of lane122s000541_shovill (franciscozorrilla/soil_auxo), a genome-scale metabolic model of an organism or community that the file does not name. It holds 104 reactions and 108 genes.
The model file names no subsystems; reactions are grouped by the subsystem or pathway that their identifiers have in BiGG, VMH, KEGG or MetaCyc, so a group may be only a fragment of its pathway.

1. 4-amino-4-deoxychorismate synthase, EC 2.6.1.85
   Chorismate + L-Glutamine => 4-amino-4-deoxychorismate + L-Glutamate  (cytosol)
   Genes: contig00003_542 or (contig00026_42 and contig00026_43)

2. 4-aminobenzoate synthase, EC 4.1.3.38
   4-amino-4-deoxychorismate => 4-Aminobenzoate + H+ + Pyruvate  (cytosol)
   Genes: contig00001_674 or contig00026_44

3. Dihydropteroate synthase, EC 2.5.1.15
   4-Aminobenzoate + 6-hydroxymethyl-dihydropterin pyrophosphate => Dihydropteroate + Diphosphate  (cytosol)
   Genes: contig00026_45

4. Dihydrofolate synthase, EC 6.3.2.12, 6.3.2.17
   ATP + Dihydropteroate + L-Glutamate => ADP + 7,8-Dihydrofolate + H+ + Phosphate  (cytosol)
   Genes: contig00001_796

5. Dihydrofolate reductase, EC 1.5.1.3
   7,8-Dihydrofolate + H+ + Nicotinamide adenine dinucleotide phosphate - reduced <=> Nicotinamide adenine dinucleotide phosphate + 5,6,7,8-Tetrahydrofolate  (cytosol)
   Genes: contig00006_187 or contig00007_68

6. 1-deoxy-D-xylulose 5-phosphate synthase, EC 2.2.1.7
   Glyceraldehyde 3-phosphate + H+ + Pyruvate => CO2 + 1-deoxy-D-xylulose 5-phosphate  (cytosol)
   Genes: contig00001_477

7. 1-deoxy-D-xylulose reductoisomerase, EC 1.1.1.267
   1-deoxy-D-xylulose 5-phosphate + H+ + Nicotinamide adenine dinucleotide phosphate - reduced => 2-C-methyl-D-erythritol 4-phosphate + Nicotinamide adenine dinucleotide phosphate  (cytosol)
   Genes: contig00001_115 or contig00016_58

8. 2-C-methyl-D-erythritol 4-phosphate cytidylyltransferase, EC 2.7.7.60
   2-C-methyl-D-erythritol 4-phosphate + CTP + H+ => 4-(cytidine 5'-diphospho)-2-C-methyl-D-erythritol + Diphosphate  (cytosol)
   Genes: contig00022_9

9. 4-(cytidine 5'-diphospho)-2-C-methyl-D-erythritol kinase, EC 2.7.1.148
   4-(cytidine 5'-diphospho)-2-C-methyl-D-erythritol + ATP => 2-phospho-4-(cytidine 5'-diphospho)-2-C-methyl-D-erythritol + ADP + H+  (cytosol)
   Genes: contig00026_18

10. 2-C-methyl-D-erythritol 2,4-cyclodiphosphate synthase, EC 4.6.1.12
   2-phospho-4-(cytidine 5'-diphospho)-2-C-methyl-D-erythritol => 2-C-methyl-D-erythritol 2,4-cyclodiphosphate + CMP  (cytosol)
   Genes: contig00022_10

11. 2C-methyl-D-erythritol 2,4 cyclodiphosphate dehydratase
   2-C-methyl-D-erythritol 2,4-cyclodiphosphate + Nicotinamide adenine dinucleotide - reduced => 1-hydroxy-2-methyl-2-(E)-butenyl 4-diphosphate + H2O + Nicotinamide adenine dinucleotide  (cytosol)
   Genes: contig00001_576

12. 1-hydroxy-2-methyl-2-(E)-butenyl 4-diphosphate reductase (dmpp), EC 1.17.1.2
   1-hydroxy-2-methyl-2-(E)-butenyl 4-diphosphate + H+ + Nicotinamide adenine dinucleotide - reduced => Dimethylallyl diphosphate + H2O + Nicotinamide adenine dinucleotide  (cytosol)
   Genes: contig00001_585 or contig00003_268

13. Dimethylallyltranstransferase, EC 2.5.1.1
   Dimethylallyl diphosphate + Isopentenyl diphosphate => Geranyl diphosphate + Diphosphate  (cytosol)
   Genes: contig00001_478

14. Geranyltranstransferase, EC 2.5.1.10
   Geranyl diphosphate + Isopentenyl diphosphate => Farnesyl diphosphate + Diphosphate  (cytosol)
   Genes: contig00001_478

15. Octaprenyl pyrophosphate synthase, EC 2.5.1.90
   Farnesyl diphosphate + 5 Isopentenyl diphosphate => All-trans-Octaprenyl diphosphate + 5 Diphosphate  (cytosol)

16. 1,4-dihydroxy-2-naphthoate octaprenyltransferase
   1,4-Dihydroxy-2-naphthoate + All-trans-Octaprenyl diphosphate => 2-Demethylmenaquinone 8 + CO2 + H+ + Diphosphate  (cytosol)

17. S-adenosylmethione:2-demethylmenaquinone methyltransferase
   2-Demethylmenaquinone 8 + S-Adenosyl-L-methionine => S-Adenosyl-L-homocysteine + H+ + Menaquinone 8  (cytosol)
   Genes: contig00005_129

18. Isopentenyl-diphosphate D-isomerase, EC 5.3.3.2
   Isopentenyl diphosphate <=> Dimethylallyl diphosphate  (cytosol)
   Genes: contig00003_267

19. 1-hydroxy-2-methyl-2-(E)-butenyl 4-diphosphate reductase (ipdp), EC 1.17.1.2
   1-hydroxy-2-methyl-2-(E)-butenyl 4-diphosphate + H+ + Nicotinamide adenine dinucleotide - reduced => H2O + Isopentenyl diphosphate + Nicotinamide adenine dinucleotide  (cytosol)
   Genes: contig00001_585 or contig00003_268

20. Thiazole phosphate synthesis
   ATP + L-Cysteine + 1-deoxy-D-xylulose 5-phosphate + L-Tyrosine => 4-Hydroxy-benzyl alcohol + 4-Methyl-5-(2-phosphoethyl)-thiazole + L-Alanine + AMP + CO2 + H2O + H+ + Diphosphate  (cytosol)
   Genes: (contig00001_978 and contig00003_103) or (contig00005_199 and contig00008_177) or (contig00001_687 and contig00001_978 and contig00003_103) or (contig00001_687 and contig00001_978 and contig00008_177)

21. Thiamine-phosphate diphosphorylase, EC 2.5.1.3
   2-Methyl-4-amino-5-hydroxymethylpyrimidine diphosphate + 4-Methyl-5-(2-phosphoethyl)-thiazole + H+ => Diphosphate + Thiamin monophosphate  (cytosol)
   Genes: contig00008_181 or contig00013_91

22. Thiamine-phosphate kinase, EC 2.7.4.16
   ATP + Thiamin monophosphate => ADP + Thiamine diphosphate  (cytosol)
   Genes: contig00001_978

23. Thiamin pyrophosphatase, EC 3.6.1.-, 3.6.1.15
   H2O + Thiamine diphosphate => H+ + Phosphate + Thiamin monophosphate  (cytosol)
   Genes: contig00010_31

24. 8-amino-7-oxononanoate synthase, EC 2.3.1.47
   L-Alanine + H+ + Pimeloyl-CoA <=> 8-Amino-7-oxononanoate + CO2 + Coenzyme A  (cytosol)
   Genes: contig00001_415

25. Adenosylmethionine-8-amino-7-oxononanoate transaminase, EC 2.6.1.62
   8-Amino-7-oxononanoate + S-Adenosyl-L-methionine <=> S-Adenosyl-4-methylthio-2-oxobutanoate + 7,8-Diaminononanoate  (cytosol)
   Genes: contig00001_417

26. Dethiobiotin synthase, EC 6.3.3.3
   ATP + CO2 + 7,8-Diaminononanoate => ADP + Dethiobiotin + 3 H+ + Phosphate  (cytosol)
   Genes: contig00001_416

27. Biotin synthase, EC 2.8.1.6
   Dethiobiotin + 2 Sulfur <=> Biotin + Hydrogen sulfide  (cytosol)
   Genes: contig00001_605

28. Glutamyl-tRNA synthetase, EC 6.1.1.17, 6.1.1.24
   ATP + L-Glutamate + TRNA (Glu) => AMP + L-Glutamyl-tRNA(Glu) + Diphosphate  (cytosol)
   Genes: contig00022_11

29. Glutamyl-tRNA reductase, EC 1.2.1.70
   L-Glutamyl-tRNA(Glu) + H+ + Nicotinamide adenine dinucleotide phosphate - reduced => L-Glutamate 1-semialdehyde + Nicotinamide adenine dinucleotide phosphate + TRNA (Glu)  (cytosol)
   Genes: contig00001_805

30. Glutamate-1-semialdehyde aminotransferase, EC 5.4.3.8
   L-Glutamate 1-semialdehyde <=> 5-Amino-4-oxopentanoate  (cytosol)
   Genes: contig00001_800 or contig00019_71

31. Porphobilinogen synthase, EC 4.2.1.24
   2 5-Amino-4-oxopentanoate => 2 H2O + H+ + Porphobilinogen  (cytosol)
   Genes: contig00001_801

32. Hydroxymethylbilane synthase, EC 2.5.1.61, 4.3.1.8
   H2O + 4 Porphobilinogen => Hydroxymethylbilane + 4 Ammonium  (cytosol)
   Genes: contig00001_803

33. Uroporphyrinogen-III synthase, EC 4.2.1.75
   Hydroxymethylbilane => H2O + Uroporphyrinogen III  (cytosol)
   Genes: contig00001_802

34. Uroporphyrinogen methyltransferase, EC 2.1.1.107
   2 S-Adenosyl-L-methionine + Uroporphyrinogen III => 2 S-Adenosyl-L-homocysteine + Dihydrosirohydrochlorin + H+  (cytosol)
   Genes: contig00001_802

35. Sirohydrochlorin dehydrogenase (NAD), EC 1.3.1.76
   Dihydrosirohydrochlorin + Nicotinamide adenine dinucleotide => H+ + Nicotinamide adenine dinucleotide - reduced + Sirohydrochlorin  (cytosol)

36. Sirohydrochlorin ferrochelatase, EC 4.99.1.4
   Fe2+ + Sirohydrochlorin => 3 H+ + Siroheme  (cytosol)

37. Uroporphyrinogen decarboxylase (uroporphyrinogen III), EC 4.1.1.37
   4 H+ + Uroporphyrinogen III => 4 CO2 + Coproporphyrinogen III  (cytosol)
   Genes: contig00003_692

38. Coproporphyrinogen oxidase (O2 required), EC 1.3.3.3
   Coproporphyrinogen III + 2 H+ + O2 => 2 CO2 + 2 H2O + Protoporphyrinogen IX  (cytosol)
   Genes: contig00001_612 or contig00008_50

39. Protoporphyrinogen oxidase (aerobic), EC 1.3.3.4
   1.5 O2 + Protoporphyrinogen IX => 3 H2O + Protoporphyrin  (cytosol)
   Genes: contig00003_690 or contig00014_115

40. GSEALD
   L-Glutamate 1-semialdehyde + H2O + Nicotinamide adenine dinucleotide phosphate => L-Glutamate + 2 H+ + Nicotinamide adenine dinucleotide phosphate - reduced  (cytosol)

41. O-Phospho-4-hydroxy-L-threonine:2-oxoglutarate aminotransferase, EC 2.6.1.52
   L-Glutamate + 2-Oxo-3-hydroxy-4-phosphobutanoate <=> 2-Oxoglutarate + O-Phospho-4-hydroxy-L-threonine  (cytosol)
   Genes: contig00002_22

42. S-adenosylmethione:2-demthylmenaquinole methyltransferase (menaquinone 8), EC 2.1.1.163
   2-Demethylmenaquinol 8 + S-Adenosyl-L-methionine => S-Adenosyl-L-homocysteine + H+ + Menaquinol 8  (cytosol)
   Genes: contig00002_478 or contig00005_129

43. 5-amino-6-(5-phosphoribosylamino)uracil reductase, EC 1.1.1.193
   5-Amino-6-(5'-phosphoribosylamino)uracil + H+ + Nicotinamide adenine dinucleotide phosphate - reduced => 5-Amino-6-(5'-phosphoribitylamino)uracil + Nicotinamide adenine dinucleotide phosphate  (cytosol)
   Genes: contig00001_407

44. Pyrimidine phosphatase, EC 3.1.3.-, 3.1.3.104
   5-Amino-6-(5'-phosphoribitylamino)uracil + H2O => 4-(1-D-Ribitylamino)-5-aminouracil + Phosphate  (cytosol)

45. Riboflavin synthase, EC 2.5.1.78, 2.5.1.9
   4-(1-D-Ribitylamino)-5-aminouracil + 3,4-dihydroxy-2-butanone 4-phosphate => 6,7-Dimethyl-8-(1-D-ribityl)lumazine + 2 H2O + Phosphate  (cytosol)
   Genes: contig00001_410 or (contig00001_408 and contig00001_410)

46. Riboflavin synthase, EC 2.5.1.9
   2 6,7-Dimethyl-8-(1-D-ribityl)lumazine => 4-(1-D-Ribitylamino)-5-aminouracil + Riboflavin C17H20N4O6  (cytosol)
   Genes: contig00001_408 and contig00001_410

47. Riboflavin kinase, EC 2.7.1.26
   ATP + Riboflavin C17H20N4O6 => ADP + FMN C17H19N4O9P + H+  (cytosol)
   Genes: contig00001_103

48. FMN adenylyltransferase, EC 2.7.7.2
   ATP + FMN C17H19N4O9P + H+ => Flavin adenine dinucleotide oxidized + Diphosphate  (cytosol)
   Genes: contig00001_103

49. FMN reductase, EC 1.5.1.-, 1.5.1.36, 1.5.1.39, 1.5.1.41, 1.5.1.42
   FMN C17H19N4O9P + H+ + Nicotinamide adenine dinucleotide - reduced => Reduced FMN + Nicotinamide adenine dinucleotide  (cytosol)

50. Aspartate 1-decarboxylase, EC 4.1.1.11, 4.1.1.15
   L-Aspartate + H+ => Beta-Alanine + CO2  (cytosol)
   Genes: contig00002_160 or contig00003_224

51. Pantothenate synthase, EC 6.3.2.1
   Beta-Alanine + ATP + (R)-Pantoate => AMP + H+ + (R)-Pantothenate + Diphosphate  (cytosol)
   Genes: contig00003_225

52. Pantothenate kinase, EC 2.7.1.33
   ATP + (R)-Pantothenate => D-4'-Phosphopantothenate + ADP + H+  (cytosol)
   Genes: contig00002_487 or contig00026_39

53. Phosphopantothenate-cysteine ligase, EC 6.3.2.5
   D-4'-Phosphopantothenate + CTP + L-Cysteine => N-((R)-4-Phosphopantothenoyl)-L-cysteine + CMP + H+ + Diphosphate  (cytosol)
   Genes: contig00002_508

54. Phosphopantothenoylcysteine decarboxylase, EC 4.1.1.36
   N-((R)-4-Phosphopantothenoyl)-L-cysteine + H+ => CO2 + Pantetheine 4'-phosphate  (cytosol)
   Genes: contig00001_163 or contig00002_508

55. Pantetheine-phosphate adenylyltransferase, EC 2.7.7.3
   ATP + H+ + Pantetheine 4'-phosphate => Dephospho-CoA + Diphosphate  (cytosol)
   Genes: contig00001_223

56. Dephospho-CoA kinase, EC 2.7.1.24
   ATP + Dephospho-CoA => ADP + Coenzyme A + H+  (cytosol)
   Genes: contig00001_914

57. L-aspartate oxidase, EC 1.4.3.16
   L-Aspartate + O2 => Hydrogen peroxide + H+ + Iminoaspartate  (cytosol)
   Genes: contig00001_718

58. Quinolinate synthase, EC 2.5.1.72
   Dihydroxyacetone phosphate + Iminoaspartate => 2 H2O + Phosphate + Quinolinate  (cytosol)
   Genes: contig00001_716

59. Nicotinate-nucleotide diphosphorylase (carboxylating), EC 2.4.2.19
   2 H+ + 5-Phospho-alpha-D-ribose 1-diphosphate + Quinolinate => CO2 + Nicotinate D-ribonucleotide + Diphosphate  (cytosol)
   Genes: contig00001_717

60. 6-carboxyhexanoate-CoA ligase, EC 6.2.1.14
   ATP + Coenzyme A + Pimelate => AMP + Pimeloyl-CoA + Diphosphate  (cytosol)

61. 3,4-Dihydroxy-2-butanone-4-phosphate synthase, EC 4.1.99.12
   D-Ribulose 5-phosphate => 3,4-dihydroxy-2-butanone 4-phosphate + Formate  (cytosol)
   Genes: contig00001_409

62. 2 3 dihydroxybenzoylserine hydrolase
   2,3-dihydroxybenzoylserine + H2O => 2,3-Dihydroxybenzoate + L-Serine  (cytosol)

63. 2,3-dihydro-2,3-dihydroxybenzoate dehydrogenase, EC 1.3.1.28
   2,3-Dihydro-2,3-dihydroxybenzoate + Nicotinamide adenine dinucleotide <=> 2,3-Dihydroxybenzoate + H+ + Nicotinamide adenine dinucleotide - reduced  (cytosol)
   Genes: contig00006_81

64. 2,3-dihydroxybenzoate adenylate synthase, EC 2.7.7.58
   2,3-Dihydroxybenzoate + ATP + H+ => (2,3-Dihydroxybenzoyl)adenylate + Diphosphate  (cytosol)
   Genes: contig00006_79

65. Enterochelin synthase
   3 (2,3-Dihydroxybenzoyl)adenylate + 3 L-seryl-AMP => 6 AMP + Enterochelin + 10 H+  (cytosol)

66. (L-seryl)adenylate synthase
   ATP + H+ + L-Serine <=> Diphosphate + L-seryl-AMP  (cytosol)
   Genes: contig00012_68

67. GDP diphosphokinase, EC 2.7.6.5
   ATP + GDP => AMP + H+ + Guanosine 3',5'-bis(diphosphate)  (cytosol)
   Genes: contig00002_7

68. Guanosine-3',5'-bis(diphosphate) 3'-diphosphatase, EC 3.1.7.2
   H2O + Guanosine 3',5'-bis(diphosphate) => GDP + Diphosphate  (cytosol)
   Genes: contig00002_7

69. GTP cyclohydrolase I, EC 3.5.4.16
   GTP + H2O => 2-Amino-4-hydroxy-6-(erythro-1,2,3-trihydroxypropyl)dihydropteridine triphosphate + Formate + H+  (cytosol)
   Genes: contig00003_254

70. Dihydroneopterin triphosphate pyrophosphatase, EC 3.6.1.67
   2-Amino-4-hydroxy-6-(erythro-1,2,3-trihydroxypropyl)dihydropteridine triphosphate + H2O => Dihydroneopterin monophosphate + H+ + Diphosphate  (cytosol)
   Genes: contig00001_1123 or contig00002_623 or contig00005_104 or contig00007_176 or contig00016_105

71. Dihydroneopterin monophosphate dephosphorylase, EC 3.6.1.-
   Dihydroneopterin monophosphate + H2O => Dihydroneopterin + Phosphate  (cytosol)
   Genes: contig00002_623 or contig00013_28

72. Dihydroneopterin aldolase reversible, EC 4.1.2.25
   Dihydroneopterin <=> 6-hydroxymethyl dihydropterin + Glycolaldehyde  (cytosol)

73. GTP diphosphokinase, EC 2.7.6.5
   ATP + GTP => AMP + Guanosine 3'-diphosphate 5'-triphosphate + H+  (cytosol)
   Genes: contig00001_696 or contig00002_7

74. Guanosine 3'-diphosphate 5'-triphosphate 3'-diphosphatase, EC 3.1.7.2
   Guanosine 3'-diphosphate 5'-triphosphate + H2O => GTP + Diphosphate  (cytosol)
   Genes: contig00002_7

75. Hydroxyethylthiazole kinase, EC 2.7.1.50
   4-Methyl-5-(2-hydroxyethyl)-thiazole + ATP => 4-Methyl-5-(2-phosphoethyl)-thiazole + ADP + H+  (cytosol)
   Genes: contig00013_90

76. Hydroxymethylpyrimidine kinase (ATP), EC 2.7.1.49
   4-Amino-5-hydroxymethyl-2-methylpyrimidine + ATP => 4-Amino-2-methyl-5-phosphomethylpyrimidine + ADP + H+  (cytosol)
   Genes: contig00008_176 or contig00009_77

77. Phosphomethylpyrimidine kinase, EC 2.7.4.7
   4-Amino-2-methyl-5-phosphomethylpyrimidine + ATP => 2-Methyl-4-amino-5-hydroxymethylpyrimidine diphosphate + ADP  (cytosol)
   Genes: contig00008_176 or contig00009_77

78. 2-Methyl-4-amino-5-hydroxymethylpyrimidine diphosphatase
   2-Methyl-4-amino-5-hydroxymethylpyrimidine diphosphate + H2O => 4-Amino-2-methyl-5-phosphomethylpyrimidine + H+ + Phosphate  (cytosol)
   Genes: contig00008_52 or contig00010_31

79. Isochorismate synthase, EC 5.4.4.2
   Chorismate <=> Isochorismate  (cytosol)
   Genes: contig00001_1195 or contig00006_80

80. Isochorismatase, EC 3.3.2.1
   H2O + Isochorismate => 2,3-Dihydro-2,3-dihydroxybenzoate + Pyruvate  (cytosol)
   Genes: contig00006_78 or contig00034_10

81. Lipoate-ATP adenylate transferase, EC 2.7.7.63, 6.3.1.20
   ATP + Lipoate + H+ => Lipoyl-AMP + Diphosphate  (cytosol)
   Genes: contig00003_672

82. Lipoyl-adenylate protein ligase
   Lipoyl-AMP => AMP + Lipoate (protein bound)  (cytosol)
   Genes: contig00003_672

83. 3-methyl-2-oxobutanoate hydroxymethyltransferase, EC 2.1.2.11
   3-Methyl-2-oxobutanoate + H2O + 5,10-Methylenetetrahydrofolate => 2-Dehydropantoate + 5,6,7,8-Tetrahydrofolate  (cytosol)
   Genes: contig00003_226

84. 2-dehydropantoate 2-reductase, EC 1.1.1.169
   2-Dehydropantoate + H+ + Nicotinamide adenine dinucleotide phosphate - reduced => Nicotinamide adenine dinucleotide phosphate + (R)-Pantoate  (cytosol)
   Genes: contig00001_214 or contig00003_365 or contig00004_52

85. NAD diphosphatase, EC 3.6.1.22, 3.6.1.9
   H2O + Nicotinamide adenine dinucleotide => AMP + 2 H+ + NMN  (cytosol)
   Genes: contig00006_166 or contig00013_18 or contig00016_51

86. Nicotinamide-nucleotide adenylyltransferase, EC 2.7.7.1, 2.7.7.18
   ATP + H+ + NMN => Nicotinamide adenine dinucleotide + Diphosphate  (cytosol)
   Genes: contig00001_627 or contig00001_652

87. NAD kinase, EC 2.7.1.23
   ATP + Nicotinamide adenine dinucleotide => ADP + H+ + Nicotinamide adenine dinucleotide phosphate  (cytosol)
   Genes: contig00003_576

88. NAD nucleosidase, EC 3.2.2.5, 3.2.2.6, 3.5.1.-
   H2O + Nicotinamide adenine dinucleotide => ADPribose + H+ + Nicotinamide  (cytosol)

89. Nicotinamidase, EC 3.5.1.19
   H2O + Nicotinamide => Nicotinate + Ammonium  (cytosol)
   Genes: contig00002_460 or contig00003_182 or contig00006_167 or contig00013_22 or contig00034_10

90. NAD synthase (nh3), EC 6.3.1.5, 6.3.5.1
   ATP + Deamino-NAD+ + Ammonium => AMP + H+ + Nicotinamide adenine dinucleotide + Diphosphate  (cytosol)
   Genes: contig00004_168

91. PDBL_3
   Dihydroxyacetone phosphate + L-Glutamine + D-Ribulose 5-phosphate => L-Glutamate + 3 H2O + H+ + Phosphate + Pyridoxal 5'-phosphate  (cytosol)

92. Pyridoxal 5-phosphate phosphatase, EC 3.1.3.74
   H2O + Pyridoxal 5'-phosphate => Phosphate + Pyridoxal  (cytosol)
   Genes: contig00002_240 or contig00003_609 or contig00008_52 or contig00009_62

93. Pyridoxal kinase, EC 2.7.1.35
   ATP + Pyridoxal => ADP + H+ + Pyridoxal 5'-phosphate  (cytosol)

94. Ribosylnicotinamide kinase, EC 2.7.1.22
   ATP + N Ribosylnicotinamide => ADP + H+ + NMN  (cytosol)
   Genes: contig00001_652

95. O-succinylbenzoate-CoA synthase, EC 4.2.1.113
   2-Succinyl-6-hydroxy-2,4-cyclohexadiene-1-carboxylate => H2O + O-Succinylbenzoate  (cytosol)
   Genes: contig00001_1190

96. O-succinylbenzoate-CoA ligase, EC 6.2.1.26
   ATP + Coenzyme A + O-Succinylbenzoate => AMP + Diphosphate + O-Succinylbenzoyl-CoA  (cytosol)
   Genes: contig00001_1191

97. Naphthoate synthase, EC 4.1.3.36
   O-Succinylbenzoyl-CoA => Coenzyme A + 1,4-Dihydroxy-2-naphthoate  (cytosol)
   Genes: contig00001_1192

98. L threonine phosphate decarboxylase, EC 4.1.1.81
   H+ + L-Threonine O-3-phosphate => D-1-Aminopropan-2-ol O-phosphate + CO2  (cytosol)

99. Tyrosine lyase, EC 4.1.99.19
   S-Adenosyl-L-methionine + Nicotinamide adenine dinucleotide phosphate - reduced + L-Tyrosine => P-Cresol + 5'-Deoxyadenosine + Dehydroglycine + H+ + L-Methionine + Nicotinamide adenine dinucleotide phosphate  (cytosol)
   Genes: contig00008_178

100. 5'-deoxyadenosine nuclosidase
   5'-Deoxyadenosine + H2O => 5'-deoxyribose + Adenine  (cytosol)

101. Iron-sulfur cluster damage (peroxide, spontaneous)
   2 [4Fe-4S] iron-sulfur cluster + Hydrogen peroxide + 2 H+ => 2 [3Fe-4S] damaged iron-sulfur cluster + 2 Iron (Fe3+) + 2 H2O  (cytosol)
   Genes: none (spontaneous)

102. Iron-sulfur cluster repair
   [3Fe-4S] damaged iron-sulfur cluster + Fe2+ => [4Fe-4S] iron-sulfur cluster  (cytosol)
   Genes: contig00004_329

103. Pyridoxine 5-phosphate phosphatase, EC 3.1.3.74
   H2O + Pyridoxine 5'-phosphate => Phosphate + Pyridoxine  (cytosol)
   Genes: contig00002_240 or contig00003_609

104. Pyridoxine kinase, EC 2.7.1.35
   ATP + Pyridoxine => ADP + H+ + Pyridoxine 5'-phosphate  (cytosol)